One subsystem of 120959.22 (emmamglass/ProbioticsAndWomensHealth), a genome-scale metabolic model of Mycobacterium kubicae: 27 reactions and 60 genes.
The model file names no subsystems; reactions are grouped by the subsystem or pathway that their identifiers have in BiGG, VMH, KEGG or MetaCyc, so a group may be only a fragment of its pathway.
The model names genes by KEGG entries, such as dku:Desku_2176. These are probably homologs, not this organism's own genes.

1. S-Adenosyl-L-Methione:Demethylmenaquinone Methyltransferase, EC 2.1.1.163
   2dmmq7 + S-Adenosyl-L-methionine <-> mql7 + S-Adenosyl-homocysteine + H+  (cytosol)
   Genes: dku:Desku_2176 or nsl:BOX37_08445 or lxl:KDY119_02668 or mpa:MAP_3074 or plw:D5F53_33050 or cfus:CYFUS_004545 or mma:MM_2308 or scx:AS200_01630 or mma:MM_2332 or ecas:ECBG_00545 or mcx:BN42_20297 or cfl:Cfla_3576 or noz:DMB37_36850

2. R08774, EC 2.1.1.201
   S-Adenosyl-L-methionine + 2-Polyprenyl-6-methoxy-1,4-benzoquinone <-> 2-Polyprenyl-3-methyl-6-methoxy-1,4-benzoquinone + S-Adenosyl-homocysteine + H+  (cytosol)
   Genes: dku:Desku_2176 or nsl:BOX37_08445 or lxl:KDY119_02668 or mpa:MAP_3074 or plw:D5F53_33050 or cfus:CYFUS_004545 or mma:MM_2308 or scx:AS200_01630 or mma:MM_2332 or ecas:ECBG_00545 or mcx:BN42_20297 or cfl:Cfla_3576 or noz:DMB37_36850

3. S-adenosyl-L-methione:demethylmenaquinol methyltransferase, EC 2.1.1.163
   Demethylmenaquinol + S-Adenosyl-L-methionine <-> Menaquinol + S-Adenosyl-homocysteine + H+  (cytosol)
   Genes: dku:Desku_2176 or nsl:BOX37_08445 or lxl:KDY119_02668 or mpa:MAP_3074 or plw:D5F53_33050 or cfus:CYFUS_004545 or mma:MM_2308 or scx:AS200_01630 or mma:MM_2332 or ecas:ECBG_00545 or mcx:BN42_20297 or cfl:Cfla_3576 or noz:DMB37_36850

4. R05614, EC 2.1.1.64
   2-Octaprenyl-3-methyl-5-hydroxy-6-methoxy-1,4-benzoquinone + S-Adenosyl-L-methionine <-> Ubiquinone-8 + S-Adenosyl-homocysteine + 3 H+  (cytosol)
   Genes: cid:P73_1401 or chn:A605_06570 or sus:Acid_7436 or cgl:NCgl1242 or abac:LuPra_03299 or vbs:EGM51_12705 or tom:BWR18_07280 or spht:K426_25304 or acr:Acry_1007 or nsr:NS506_03665

5. S-Adenosyl-L-Methionine:3-(All-Trans-Octaprenyl)Benzene-1,2-Diol 2-O-Methyltransferase, EC 2.1.1.222
   2-Octaprenyl-6-hydroxyphenol + S-Adenosyl-L-methionine <-> 2-Octaprenyl-6-methoxyphenol + S-Adenosyl-homocysteine + H+  (cytosol)
   Genes: cid:P73_1401 or chn:A605_06570 or sus:Acid_7436 or cgl:NCgl1242 or abac:LuPra_03299 or vbs:EGM51_12705 or tom:BWR18_07280 or spht:K426_25304 or acr:Acry_1007 or nsr:NS506_03665

6. S-Adenosyl-L-Methionine:3-Polyprenylcatechol 1-O-Methyltransferase;, EC 2.1.1.-, 2.1.1.222
   3-Polyprenylcatechol + S-Adenosyl-L-methionine <-> S-Adenosyl-homocysteine + H+ + 2-Polyprenyl-6-methoxyphenol  (cytosol)
   Genes: cid:P73_1401 or chn:A605_06570 or sus:Acid_7436 or cgl:NCgl1242 or abac:LuPra_03299 or vbs:EGM51_12705 or tom:BWR18_07280 or spht:K426_25304 or acr:Acry_1007 or nsr:NS506_03665

7. R08781, EC 2.1.1.114, 2.1.1.64
   2-Polyprenyl-3-methyl-5-hydroxy-6-methoxy-1,4-benzoquinone + S-Adenosyl-L-methionine <-> Q + S-Adenosyl-homocysteine  (cytosol)
   Genes: cid:P73_1401 or chn:A605_06570 or sus:Acid_7436 or cgl:NCgl1242 or abac:LuPra_03299 or vbs:EGM51_12705 or tom:BWR18_07280 or spht:K426_25304 or acr:Acry_1007 or nsr:NS506_03665

8. R08773, EC 1.14.13.-
   O2 + 2-Polyprenyl-6-methoxyphenol <-> 2-Polyprenyl-6-methoxy-1,4-benzoquinone + H2O  (cytosol)
   Genes: salo:EF888_01150

9. Nadh:Menaquinone Oxidoreductase, EC 1.6.5.2
   NADH + H+ + mql7 <-> NAD + Menaquinol  (cytosol)
   Genes: psea:WY02_19585 or sro:Sros_2210 or mchi:AN480_19385 or tmo:TMO_c0137 or fln:FLA_0898 or emg:BBD33_11400 or dat:HRM2_16600 or barb:AOA66_0603

10. rxn03397_c, EC 2.1.1.201
   2-Octaprenyl-6-methoxy-1,4-benzoquinone + S-Adenosyl-L-methionine -> 2-Octaprenyl-3-methyl-6-methoxy-1,4-benzoquinone + S-Adenosyl-homocysteine + H+  (cytosol)
   Genes: dku:Desku_2176 or nsl:BOX37_08445 or lxl:KDY119_02668 or mpa:MAP_3074 or plw:D5F53_33050 or cfus:CYFUS_004545 or mma:MM_2308 or scx:AS200_01630 or mma:MM_2332 or ecas:ECBG_00545 or mcx:BN42_20297 or cfl:Cfla_3576 or noz:DMB37_36850

11. Tyrosine Transaminase, EC 2.6.1.1, 2.6.1.5, 2.6.1.57
   L-Tyrosine + 2-Oxoglutarate <-> p-hydroxyphenylpyruvate + L-Glutamate  (cytosol)
   Genes: mti:MRGA423_23770 or mav:MAV_3186 or thef:E1B22_05355 or mir:OCQ_21050

12. 4-hydroxy-3-polyprenylbenzoate carboxy-lyase, EC 4.1.1.-
   2-Polyprenylphenol + CO2 <-> 4-Hydroxy-3-polyprenylbenzoate + H+  (cytosol)
   Genes: mid:MIP_05996 or mit:OCO_39810

13. R07501, EC 2.1.1.-, 2.1.1.295
   2-Methyl-6-phytylquinol + S-Adenosyl-L-methionine -> 2,3-Dimethyl-5-phytylquinol + S-Adenosyl-homocysteine + H+  (cytosol)
   Genes: apra:G3A50_06175 or syi:SB49_00195 or tar:TALC_00982

14. R07502, EC 5.5.1.24
   2,3-Dimethyl-5-phytylquinol -> gamma-Tocopherol  (cytosol)
   Genes: mmal:CKJ54_17760

15. S-adenosyl-L-methionine:gamma-tocopherol 5-O-methyltransferase, EC 2.1.1.95
   gamma-Tocopherol + S-Adenosyl-L-methionine -> Vitamin E + S-Adenosyl-homocysteine + H+  (cytosol)
   Genes: mdh:AYM39_13305 or ery:CP97_05405 or moc:BB934_00915 or sphb:EP837_02656 or cman:A9D14_18045

16. 4-Hydroxybenzoyl-CoA hydrolase, EC 3.1.2.23
   4-Hydroxybenzoyl-CoA + H2O -> CoA + H+ + 4-Hydroxybenzoate  (cytosol)
   Genes: gau:GAU_3270

17. Menf, EC 5.4.4.2, 5.4.99.6
   Chorismate <-> Isochorismate  (cytosol)
   Genes: mhad:B586_17170

18. Sephchc Synthase, EC 2.2.1.9
   Isochorismate + 2-Oxoglutarate + H+ -> CO2 + 2-Succinyl-5-enolpyruvyl-6-hydroxy-3-cyclohexene-1-carboxylate  (cytosol)
   Genes: mmal:CKJ54_21305

19. 5-Enolpyruvoyl-6-Hydroxy-2-Succinylcyclohex-3-Ene-1-Carboxylate Pyruvate-Lyase [(1R,6R)-6-Hydroxy-2-Succinylcyclohexa-2,4-Diene-1-Carboxylate-Forming], EC 4.2.99.20
   2-Succinyl-5-enolpyruvyl-6-hydroxy-3-cyclohexene-1-carboxylate -> SHCHC + Pyruvate  (cytosol)
   Genes: tro:trd_A0259

20. (1R,6R)-6-hydroxy-2-succinylcyclohexa-2,4-diene-1-carboxylate hydrolyase (2-succinylbenzoate-forming), EC 4.2.1.113
   SHCHC -> Succinylbenzoate + H2O  (cytosol)
   Genes: myo:OEM_44930 or mli:MULP_00927

21. O-Succinylbenzoate:CoA ligase (AMP-forming), EC 6.2.1.26
   Succinylbenzoate + ATP + CoA -> Succinylbenzoyl-CoA + PPi + AMP + H+  (cytosol)
   Genes: mkn:MKAN_18750

22. Naphthoate Synthase, EC 4.1.3.36
   Succinylbenzoyl-CoA + H+ <-> H2O + 1,4-Dihydroxy-2-naphthoyl-CoA  (cytosol)
   Genes: mtu:Rv0548c

23. 1,4-dihydroxy-2-naphthoyl-CoA hydrolase, EC 3.1.2.28
   1,4-Dihydroxy-2-naphthoyl-CoA + H2O -> 1-4-Dihydroxy-2-naphthoate + CoA + H+  (cytosol)
   Genes: mit:OCO_22990 or dni:HX89_08115 or mfj:MFLOJ_06210 or nno:NONO_c19380

24. rxn04673, EC 2.5.1.-
   Phytyl diphosphate + 1-4-Dihydroxy-2-naphthoate -> Demethylphylloquinone + CO2 + PPi + 2 H+  (cytosol)
   Genes: mav:MAV_4611

25. rxn04674, EC 2.1.1.163
   Demethylphylloquinone + S-Adenosyl-L-methionine -> Vitamin K1 + S-Adenosyl-homocysteine + H+  (cytosol)
   Genes: dku:Desku_2176 or nsl:BOX37_08445 or lxl:KDY119_02668 or mpa:MAP_3074 or plw:D5F53_33050 or cfus:CYFUS_004545 or mma:MM_2308 or scx:AS200_01630 or mma:MM_2332 or ecas:ECBG_00545 or mcx:BN42_20297 or cfl:Cfla_3576 or noz:DMB37_36850

26. R07503
   2-Methyl-6-phytylquinol -> delta-Tocopherol  (cytosol)
   Genes: mmal:CKJ54_17760

27. RXN-2562, EC 2.1.1.95
   delta-Tocopherol + S-Adenosyl-L-methionine -> beta-Tocopherol + S-Adenosyl-homocysteine + H+  (cytosol)
   Genes: mdh:AYM39_13305 or ery:CP97_05405 or moc:BB934_00915 or sphb:EP837_02656 or cman:A9D14_18045

Subsystem: Ubiquinone and other terpenoid-quinone biosynthesis